NT5019 (franciscozorrilla/melanie_screen_GEMs): Tyrosine, Tryptophan, and Phenylalanine Metabolism
Organism: an organism or community that the file does not name
22 reactions and 24 genes.
The model file names no subsystems; reactions are grouped by the subsystem or pathway that their identifiers have in BiGG, VMH, KEGG or MetaCyc, so a group may be only a fragment of its pathway.

reaction | equation | compartment | EC | gene rule | PMID
DDPA: 3-deoxy-D-arabino-heptulosonate 7-phosphate synthetase | D-Erythrose 4-phosphate + H2O + Phosphoenolpyruvate -> 2-Dehydro-3-deoxy-D-arabino-heptonate 7-phosphate + Phosphate | cytosol | 2.5.1.54 | NZ_CP085932_1_1416 | -
DHQS: 3-dehydroquinate synthase | 2-Dehydro-3-deoxy-D-arabino-heptonate 7-phosphate -> 3-Dehydroquinate + Phosphate | cytosol | 4.2.3.4 | NZ_CP085932_1_1351 or NZ_CP085932_1_326 | -
DHQTi: 3-dehydroquinate dehydratase, irreversible | 3-Dehydroquinate -> 3-Dehydroshikimate + H2O | cytosol | 4.2.1.10 | NZ_CP085932_1_576 | -
SHK3Dr: Shikimate dehydrogenase | 3-Dehydroshikimate + H+ + NADPH <-> NADP+ + Shikimate | cytosol | 1.1.1.282 | NZ_CP085932_1_1299 | -
SHKK: Shikimate kinase | ATP + Shikimate -> ADP + H+ + Shikimate 5-phosphate | cytosol | 2.7.1.71 | NZ_CP085932_1_326 | -
PSCVT: 3-phosphoshikimate 1-carboxyvinyltransferase | Phosphoenolpyruvate + Shikimate 5-phosphate <-> 5-O-(1-Carboxyvinyl)-3-phosphoshikimate + Phosphate | cytosol | 2.5.1.19 | NZ_CP085932_1_2701 | -
CHORS: Chorismate synthase | 5-O-(1-Carboxyvinyl)-3-phosphoshikimate -> Chorismate + Phosphate | cytosol | 4.2.3.5 | NZ_CP085932_1_2005 | -
ANS: Anthranilate synthase | Chorismate + L-Glutamine -> Anthranilate + L-Glutamate + H+ + Pyruvate | cytosol | 4.1.3.27 | NZ_CP085932_1_2461 or NZ_CP085932_1_2462 or NZ_CP085932_1_528 or (NZ_CP085932_1_2461 and NZ_CP085932_1_2462) | -
ANPRT: Anthranilate phosphoribosyltransferase | Anthranilate + 5-Phospho-alpha-D-ribose 1-diphosphate -> Diphosphate + N-(5-Phospho-D-ribosyl)anthranilate | cytosol | 2.4.2.18 | NZ_CP085932_1_2461 or NZ_CP085932_1_2462 or NZ_CP085932_1_2467 | -
PRAIi: Phosphoribosylanthranilate isomerase (irreversible) | N-(5-Phospho-D-ribosyl)anthranilate -> 1-(2-Carboxyphenylamino)-1-deoxy-D-ribulose 5-phosphate | cytosol | 5.3.1.24 | NZ_CP085932_1_2465 | -
IGPS: Indole-3-glycerol-phosphate synthase | 1-(2-Carboxyphenylamino)-1-deoxy-D-ribulose 5-phosphate + H+ -> C'-(3-Indolyl)-glycerol 3-phosphate + CO2 + H2O | cytosol | 4.1.1.48 | NZ_CP085932_1_2466 | -
TRPS1: Tryptophan synthase (indoleglycerol phosphate) | C'-(3-Indolyl)-glycerol 3-phosphate + L-Serine -> Glyceraldehyde 3-phosphate + H2O + L-Tryptophan | cytosol | 4.2.1.20 | NZ_CP085932_1_1318 or NZ_CP085932_1_2463 or NZ_CP085932_1_2464 or (NZ_CP085932_1_1318 and NZ_CP085932_1_2463) or (NZ_CP085932_1_1318 and NZ_CP085932_1_2464) or (NZ_CP085932_1_2463 and NZ_CP085932_1_2464) | -
TRPS3: Tryptophan synthase (indoleglycerol phosphate) | C'-(3-Indolyl)-glycerol 3-phosphate -> Glyceraldehyde 3-phosphate + Indole | cytosol | 4.2.1.20 | NZ_CP085932_1_2464 | -
TRPS2: Tryptophan synthase (indole) | Indole + L-Serine -> H2O + L-Tryptophan | cytosol | 4.2.1.20 | NZ_CP085932_1_1318 or NZ_CP085932_1_2463 | -
PHETA1: Phenylalanine transaminase | 2-Oxoglutarate + L-Phenylalanine <-> L-Glutamate + Phenylpyruvate | cytosol | 2.6.1.9 | NZ_CP085932_1_1415 or NZ_CP085932_1_3 or NZ_CP085932_1_980 | -
TYRTA: Tyrosine transaminase | 2-Oxoglutarate + L-Tyrosine <-> 3-(4-Hydroxyphenyl)pyruvate + L-Glutamate | cytosol | 2.6.1.1, 2.6.1.5, 2.6.1.57 | NZ_CP085932_1_1415 or NZ_CP085932_1_3 or NZ_CP085932_1_980 | -
IOR3b: Indolepyruvate ferredoxin oxidoreductase (hydroxyphenylpyvurate) | 3-(4-Hydroxyphenyl)pyruvate + CoA + Ferredoxin (oxidized form 4:2) <-> CO2 + H+ + 4 Hydroxyphenylacetyl CoA C29H42N7O18P3S + Ferredoxin (reduced form 4:2) | cytosol | - | NZ_CP085932_1_1055 and NZ_CP085932_1_1056 and NZ_CP085932_1_1057 | -
IOR2b: Indolepyruvate ferredoxin oxidoreductase (phenylpyvurate) | CoA + Phenylpyruvate + Ferredoxin (oxidized form 4:2) <-> CO2 + H+ + Phenylacetyl-CoA + Ferredoxin (reduced form 4:2) | cytosol | - | NZ_CP085932_1_1055 and NZ_CP085932_1_1056 and NZ_CP085932_1_1057 | -
CHORM: Chorismate mutase | Chorismate -> Prephenate | cytosol | 5.4.99.5 | NZ_CP085932_1_1414 or NZ_CP085932_1_1417 | -
PPND: Prephenate dehydrogenase | NAD+ + Prephenate -> 3-(4-Hydroxyphenyl)pyruvate + CO2 + NADH | cytosol | 1.3.1.12 | NZ_CP085932_1_1417 | -
PPNDH: Prephenate dehydratase | H+ + Prephenate -> CO2 + H2O + Phenylpyruvate | cytosol | 4.2.1.91 | NZ_CP085932_1_1414 | -
TYRPpp: Phospho-L-tyrosine phosphatase (periplasmic) | H2O + Phosphotyrosine -> Phosphate + L-Tyrosine | periplasm | - | - | -